Histidine metabolism in Fusobacterium nucleatum subsp animalis 3 1 33
Subsystem of AGORA2 Fusobacterium nucleatum subsp animalis 3 1 33, a genome-scale metabolic model of Fusobacterium nucleatum subsp animalis 3 1 33, version 2.01. It holds 5 reactions and 6 genes.

1. Histidase (HISD), EC 4.3.1.3
   L-histidine => Ammonium + Urocanate  (cytosol)
   Genes: 469603.3.peg.81 and 469603.3.peg.82
   MetaNetX MNXR83116

2. Urocanase (URCN), EC 4.2.1.49
   H2O + Urocanate => 4-Imidazolone-5-propanoate  (cytosol)
   Genes: 469603.3.peg.80
   KEGG R02914; MetaNetX MNXR105150

3. Imidazolonepropionase (IZPN), EC 3.5.2.7
   4-Imidazolone-5-propanoate + H2O => N-Formimidoyl-L-glutamate + H+  (cytosol)
   Genes: 469603.3.peg.127
   Rhea 23663; KEGG R02288; MetaNetX MNXR100896

4. formimidoylglutamase (FGLU), EC 3.5.3.8
   N-Formimidoyl-L-glutamate + H2O + H+ => Formamide + L-glutamate  (cytosol)
   Genes: 469603.3.peg.597
   MetaNetX MNXR33152

5. histidinol-phosphatase (HISTP), EC 3.1.3.15
   H2O + L-Histidinol phosphate => L-Histidinol + phosphate  (cytosol)
   Genes: 469603.3.2061_11.peg
   MetaNetX MNXR2969

Genes: 469603.3.peg.597, 469603.3.peg.81, 469603.3.peg.82, 469603.3.2061_11.peg, 469603.3.peg.127, 469603.3.peg.80